Reactions with no subsystem in Staphylococcus aureus subsp. aureus T0131
Subsystem of 1006543.3 (emmamglass/PATHGENN), a genome-scale metabolic model of Staphylococcus aureus subsp. aureus T0131. It holds 98 reactions and 122 genes.
The model names genes by KEGG entries, such as llm:llmg_2331. These are probably homologs, not this organism's own genes.

- NADH + H+ + Oxidized glutathione <=> NAD + 2 GSH in the cytosol. glutathione-disulfide reductase (EC 1.8.1.7), encoded by llm:llmg_2331.
- 2 GTP <=> cdiGMP + 2 PPi + 2 H+ in the cytosol. Pled (EC 2.7.7.65), encoded by hmr:Hipma_0333 or rir:BN877_I1276 or cad:Curi_c28900 or mzi:HWN40_09105 or emt:CPZ25_011810 or mev:Metev_1159 or gtl:EP073_00665 or wen:wHa_01880 or tjr:TherJR_1765 or apai:APAC_0499.
- dTDPglucose <=> dTDP-galactose in the cytosol. dTDPglucose 4-epimerase (EC 5.1.3.2), encoded by puv:PUV_23990 or dtm:BJL86_2650 or baco:OXB_0094 or nid:NPIRD3C_0021 or sar:SAR0130 or sar:SAR0164.
- Monocarboxylic acid amide + H2O <=> Carboxylic acid + NH3 in the cytosol. Monocarboxylic acid amide amidohydrolase (EC 3.5.1.4), encoded by lagg:B0E33_10030 or vei:Veis_0353.
- 2 S + Protein N6-(octanoyl)lysine + S-Adenosyl-L-methionine <=> L-Methionine + 5'-Deoxyadenosine + Protein N6-(lipoyl)lysine + H+ in the cytosol. Protein N6 Octanoyl Lysine Sulfur Sulfurtransferase, encoded by sau:SA0785.
- 0.5 L-Alanine + 0.25 L-Arginine + 0.5 L-Asparagine + 0.5 L-Aspartate + 0.05 L-Cysteine + 0.25 L-Glutamine + 0.5 L-Glutamate + 0.5 Glycine + 0.05 L-Histidine + 0.5 L-Isoleucine + 0.5 L-Leucine + 0.5 L-Lysine + 0.25 L-Methionine + 0.5 L-Phenylalanine + 0.25 L-Proline + 0.5 L-Serine + 0.5 L-Threonine + 0.05 L-Tryptophan + 0.25 L-Tyrosine + 0.5 L-Valine + H2O + 20 ATP => Protein biosynthesis + 20 ADP + 20 Phosphate in the cytosol. Protein biosynthesis, no gene assigned.
- 0.4 Protein biosynthesis + 0.15 RNA transcription + 0.05 DNA replication + 0.05 Lipid + 0.2 Cell Wall polymer + 0.2 Cofactor Pool + 20 H2O + 20 ATP => Biomass + 20 ADP + 20 Phosphate in the cytosol. Biomass Reaction, no gene assigned.
- 2-Dehydro-D-galactonate + NADP <=> 2,5-diketo-D-gluconate + NADPH + H+ in the cytosol. 2-dehydro-L-idonate:NADP+ 5-oxidoreductase (EC 1.1.1.274), encoded by req:REQ_12270 or arm:ART_3754 or sav:SAV2200.
- 2-Hydroxyethyl-ThPP + Pyruvate <=> (2S)-2-hydroxy-2-methyl-3-oxobutanoate + TPP in the cytosol. (S)-2-Acetolactate pyruvate-lyase (carboxylating) (EC 2.2.1.6), encoded by sau:SA1860 or sau:SA2008 or sac:SACOL2043.
- 2-Oxobutyrate + 2-Hydroxyethyl-ThPP <=> 2-Aceto-2-hydroxybutanoate + TPP in the cytosol. (S)-2-Aceto-2-hydroxybutanoate pyruvate-lyase (carboxylating) (EC 2.2.1.6), encoded by sau:SA1860 or sau:SA2008 or sac:SACOL2043.
- Pyruvate + 2-Hydroxyethyl-ThPP <=> TPP + ALCTT in the cytosol. 2-Acetolactate pyruvate-lyase (carboxylating) (EC 2.2.1.6), encoded by sau:SA1860 or sau:SA2008 or sac:SACOL2043.
- cellobiose 6-phoshate + H2O <=> beta-D-Glucose + beta-D-Glucose 6-phosphate in the cytosol. 6-Phospho-Beta-D-Glucosyl-(1->4)-D-Glucose 6-Phosphoglucohydrolase (EC 3.2.1.86), encoded by sut:SAT0131_00260.
- H2S2O3 + O-Acetyl-L-serine + trdrd <=> Sulfite + L-Cysteine + Acetate + H+ + trdox in the cytosol. O3-Acetyl-L-serine acetate-lyase (adding hydrogen sulfide) (EC 2.5.1.47, 2.5.1.49), encoded by sau:SA0471 or carc:NY10_1407 or sesp:BN6_39490.
- 3 H2O + NADP + H2S <=> NADPH + 5 H+ + Sulfite in the cytosol. Hydrogen Sulfide Nadp Oxidoreductase, encoded by bmyc:DJ92_1849 or suk:SAA6008_02678.
- L-Cysteine + O-Succinyl-L-homoserine => Succinate + H+ + Cystathionine in the cytosol. O-Succinylhomoserine (Thiol)-Lyase (EC 2.5.1.48), encoded by sau:SA0347.
- N-Acyl-L-homoserine lactone + H2O <=> N-Acyl-L-homoserine + H+ in the cytosol. N-acyl-L-homoserine-lactone lactonohydrolase (EC 3.1.1.81), encoded by aprs:BI364_15345.
- Adenylylselenate + ATP <=> 3'-Phosphoadenylylselenate + ADP + H+ in the cytosol. ATP:adenylylsulfate 3'-phosphotransferase (EC 2.7.1.25), encoded by aoz:HUE56_19560 or pcay:FRD00_13355 or rpd:RPD_1153 or pmob:HG718_01310 or bju:BJ6T_83700 or gur:Gura_3828.
- Vitamin K + NADH + H+ <=> Reduced Vitamin K + NAD in the cytosol. NADH:(quinone-acceptor) oxidoreductase (EC 1.6.5.2), encoded by tmo:TMO_c0137 or pdh:B9T62_06150 or swa:A284_10550 or bmyo:BG05_2706.
- O2 + 2 Menaquinol <=> 2 H2O + 2 mql7 in the cytosol. menaquinol:O2 oxidoreductase (H+-transporting) (EC 1.10.3.12), encoded by sac:SACOL1067 or sau:SA0913 or sau:SA0911 or sau:SA0912.
- Se-Methylselenocysteine + (5-L-Glutamyl)-peptide <=> 5-L-Glutamyl-Se-methylselenocysteine + Peptide in the cytosol. (5-L-Glutamyl)-Peptide:Se-Methylselenocysteine 5-Glutamyltransferase (EC 2.3.2.2), encoded by suk:SAA6008_00179.
- Leukotriene C4 + H2O <=> LTD4 + 2-Aminoglutaric acid in the cytosol. gamma-glutamyltranspeptidase family protein (EC 2.3.2.2), encoded by suk:SAA6008_00179.
- 2-Aminoglutaric acid + H+ + L-3-Cyanoalanine => gamma-Glutamyl-3-aminopropiononitrile + H2O + CO2 in the cytosol. Gamma Glutamyl Beta Aminopropiononitrile Amidohydrolase, encoded by suk:SAA6008_00179.
- tRNA with a 3' cytidine + CTP <=> tRNA with a 3' CC + PPi + H+ in the cytosol. CTP:tRNA cytidylyltransferase (EC 2.7.7.72), encoded by dak:DaAHT2_2074 or sac:SACOL1497.
- tRNA with a 3' CC + ATP <=> tRNA with a 3' CCA end + PPi + H+ in the cytosol. ATP:tRNA adenylyltransferase (EC 2.7.7.72), encoded by dak:DaAHT2_2074 or sac:SACOL1497.
- N-Acetylmuramoyl-Ala + H2O <=> N-Acetyl-D-muramoate + L-Alanine in the cytosol. N-Acetylmuramoyl-Ala amidohydrolase (EC 3.5.1.28), encoded by thl:TEH_17920 or sagq:EP23_01240 or lbh:Lbuc_1998 or dfg:B0537_14065 or bcx:BCA_2566 or cth:Cthe_0605 or cdj:BFC22_03470 or dpm:FNV33_04275 or bcy:Bcer98_3449 or tpz:Tph_c18470 or slg:SLGD_02235 or sau:SA1458.
- 14 Farnesylfarnesylgeraniol + 37 1-4-Dihydroxy-2-naphthoate <=> 47 2dmmq7 + 27 CO2 + 14 PPi + 135 H+ in the cytosol. R05617_c, encoded by sau:SA0894.
- N-Acetyl-beta-D-glucosamine + ATP <=> 2-acetamido-2-deoxy-1-O-phosphonato-alpha-D-glucopyranose + ADP + H+ in the cytosol. ATP:N-acetyl-D-glucosamine 1-phosphotransferase (EC 2.7.1.162), encoded by pmz:HMPREF0659_A5818 or metg:HT051_00430.
- ATP + D-Fructose <=> ADP + H+ + D-fructose-6-phosphate in the cytosol. Fructokinase (EC 2.7.1.1, 2.7.1.4), encoded by sau:SA1845.
- 2-Propyn-1-al + H2O + NAD <=> Propynoate + NADH + 2 H+ in the cytosol. 2-Propyn-1-al:NAD+ oxidoreductase (EC 1.2.1.3), encoded by sau:SA1924 or sar:SAR0169 or sut:SAT0131_02050.
- 2 Cytochrome c3+ + H2O + Nitrite <=> 2 Cytochrome c2+ + Nitrate + 3 H+ in the cytosol. Nitrite:(acceptor) oxidoreductase (EC 1.7.99.4), encoded by sac:SACOL2392 or sam:MW2318 or elp:P12B_c1661 or sac:SACOL2395.
- Adenosine 3-5-bisphosphate + H2O => Phosphate + AMP in the cytosol. 3'(2'),5'-BISPHOSPHATE-NUCLEOTIDASE-RXN (EC 3.1.3.7), encoded by aae:aq_1630 or kst:KSMBR1_2007 or dat:HRM2_10850 or sam:MW1647.
- Glycodeoxycholate + H2O <=> Deoxycholate + Glycine in the cytosol. Glycodeoxycholate amidohydrolase (EC 3.5.1.24), encoded by cbb:CLD_2374.
- Taurodeoxycholate + H2O <=> Taurine + Deoxycholate in the cytosol. Taurodeoxycholate amidohydrolase (EC 3.5.1.24), encoded by cbb:CLD_2374.
- O2 + L-Malate => H2O2 + Oxaloacetate in the cytosol. Malate Oxidase (EC 1.1.3.3), encoded by sac:SACOL2362 or sau:SA2400.
- 5beta-Cholestane-3alpha,7alpha,26-triol + NAD <=> NADH + H+ + 3alpha,7alpha-Dihydroxy-5beta-cholestan-26-al in the cytosol. rxn03282 (EC 1.1.1.1), encoded by reh:H16_B1699 or ene:ENT_01630.
- 3alpha,7alpha-Dihydroxy-5beta-cholestan-26-al + H2O + NAD <=> 3alpha,7alpha-Dihydroxy-5beta-cholestanate + NADH + 2 H+ in the cytosol. 3alpha,7alpha-Dihydroxy-5beta-cholestan-26-al:NAD+ oxidoreductase (EC 1.2.1.3), encoded by sau:SA1924 or sar:SAR0169 or sut:SAT0131_02050.
- Base Q + tRNA guanine <=> tRNA queuine + Guanine in the cytosol. tRNA-guanine:queuine tRNA-ribosyltransferase (EC 2.4.2.29), encoded by psf:PSE_3210 or sau:SA1465.
- NAD + 4-(Phosphonooxy)-threonine => NADH + CO2 + 3-Amino-2-oxopropyl phosphate in the cytosol. 4-(phosphonooxy)threonine:NAD oxidoreductase (EC 1.1.1.262), encoded by rhj:HZY79_12550.
- (2Z,6Z,10Z,14Z,18Z,22Z,26Z,30Z,34E,38E)-3,7,11,15,19,23,27,31,35,39,43-undecamethyltetratetraconta-2,6,10,14,18,22,26,30,34,38,42-undecaen-1-yl phosphate + UDP-glucose <=> alpha-D-Glucopyranosyl-diphospho-ditrans,octacis-undecaprenol + UMP in the cytosol. UDP-glucose:ditrans,octacis-undecaprenyl-phosphate glucose phosphotransferase (EC 2.7.8.31), encoded by pbor:BSF38_00473 or bfs:BF9343_2695.
- H2O + ATP + Selenomethionine <=> Se-Adenosylselenomethionine + Phosphate + PPi + H+ in the cytosol. Atp:L-Selenomethione S-Adenosyltransferase (EC 2.5.1.6), encoded by sam:MW1728.
- H2O + 2 NAD + L-Histidinol <=> 2 NADH + 3 H+ + L-Histidine in the cytosol. Histidinol dehydrogenase (EC 1.1.1.23), encoded by sut:SAT0131_02957.
- Purine + Ribose 1-phosphate => Nebularine + Phosphate in the cytosol. Purine-Nucleoside:Phosphate Ribosyltransferase (EC 2.4.2.1), encoded by sar:SAR0138 or sau:SA1940.
- (4E,6E,8E,10E,12E,14E,16E,18E,20E)-2,6,10,15,19,23-hexamethyltetracosa-2,4,6,8,10,12,14,16,18,20,22-undecaene + 4 FADH2 => 4 FAD + Dehydrosqualene in the cytosol. 4,4'-Diapophytoene:Fad Oxidoreductase (EC 1.3.8.2), encoded by suk:SAA6008_02600.
- CO2 + H+ + Succinyl-CoA + Reducedferredoxin <=> CoA + 2-Oxoglutarate + Oxidizedferredoxin in the cytosol. 2-oxoglutarate synthase (EC 1.2.7.3), encoded by sac:SACOL1308 or sau:SA1132.
- Cyanoglycoside + H2O <=> Cyanohydrin + D-Glucose in the cytosol. Cyanoglycoside glucohydrolase (EC 3.2.1.21), encoded by mfol:DXT68_14260.
- 4-Carboxy-4-hydroxy-2-oxoadipate <=> 4-Carboxy-2-oxo-3-hexenedioate + H2O in the cytosol. 4-Carboxy-4-hydroxy-2-oxoadipate hydro-lyase (EC 4.2.1.80), encoded by ebw:BWG_0239.
- Methanol + H2O2 => Formaldehyde + 2 H2O in the cytosol. Methanol Hydrogen Peroxide Oxidoreductase (EC 1.11.1.21, 1.11.1.6, 1.11.1.7), encoded by sau:SA1170 or rsa:RSal33209_0845.
- S-(3-Methylbutanoyl)-dihydrolipoamide + CoA <=> Isovaleryl-CoA + Dihydrolipoamide in the cytosol. Dihydrolipoyllysine-Residue (2-Methylpropanoyl)Transferase, Isovaleryl-Coa Forming (EC 2.3.1.168), encoded by sao:SAOUHSC_01611.
- Dihydrolipoamide + NAD <=> Lipoamide + NADH + H+ in the cytosol. Dihydrolipoamide Dehydrogenase (EC 1.8.1.4), encoded by sau:SA0946 or sam:MW1471.
- Pyruvate + H+ + Lipoamide => S-Acetyldihydrolipoamide + CO2 in the cytosol. PYRUVATEDECARB-RXN (EC 1.2.4.1), encoded by sau:SA0944 or sau:SA0943-1.
- H+ + 3-Methyl-2-oxobutanoate + Lipoamide => CO2 + S-(2-Methylpropionyl)-dihydrolipoamide in the cytosol. 3-Methyl-2-Oxobutanoate:Lipoamide Oxidoreductase(Decarboxylating And Acceptor-2-Methylpropanoylating) (EC 1.2.4.4), encoded by sac:SACOL1561 or sta:STHERM_c19760 or sut:SAT0131_01611.
- 2-Oxo-3-methylvalerate + H+ + Lipoamide <=> CO2 + S-(2-Methylbutanoyl)-dihydrolipoamide in the cytosol. 2-oxoisovalerate dehydrogenase, putative / 3-methyl-2-oxobutanoate dehydrogenase, putative / branched-chain alpha-keto acid dehydrogenase E1 alpha subunit, putative (EC 1.2.4.4), encoded by sac:SACOL1561 or sta:STHERM_c19760 or sut:SAT0131_01611.
- S-(2-Methylbutanoyl)-dihydrolipoamide + CoA <=> 2-Methylbutyryl-CoA + Dihydrolipoamide in the cytosol. Dihydrolipoyllysine-Residue (2-Methylpropanoyl)Transferase, 2-Methylbutanoyl-Coa Forming (EC 2.3.1.168), encoded by sao:SAOUHSC_01611.
- 2 Farnesyldiphosphate => 2 PPi + 2 H+ + Dehydrosqualene in the cytosol. Farnesyl-Diphosphate:Farnesyl-Diphosphate Farnesyltransferase (4,4'-Diapophytoene Forming) (EC 2.5.1.96), encoded by suk:SAA6008_02601.
- tRNA uridine + C15812 + ATP <=> tRNA containing s2U + C15811 + PPi + AMP in the cytosol. [enzyme]-S-sulfanylcysteine:tRNA-uridine sulfurtransferase(ATP-hydrolysing) (EC 2.8.1.4), encoded by fph:Fphi_1863 or sau:SA1449.
- NADP + 6-O-phosphonato-alpha-D-glucopyranose <=> NADPH + H+ + 6-phospho-D-glucono-1-5-lactone in the cytosol. Glucose 6-Phosphate Dehydrogenase (G6P-A) (EC 1.1.1.49), encoded by sau:SA1336.
- D-Glc-beta-(1->4)-Glc-alpha-1-diphospho-ditrans,octacis-undecaprenol + GDP-mannose <=> D-Man-alpha-(1->3)-D-Glc-beta-(1->4)-D-Glc-alpha-1-diphospho-ditrans,octacis-undecaprenol + GDP in the cytosol. GDP-mannose:D-Glc-beta-(1->4)-Glc-alpha-1-diphospho-ditrans,octacis-undecaprenol 3-alpha-mannosyltransferase (EC 2.4.1.252), encoded by prd:F7984_04750 or fes:HER31_17020.
- Citrate <=> Isocitrate in the cytosol. Aconitate Hydratase, Glyoxysome (EC 4.2.1.3), encoded by sau:SA1184.
- [Protein]-L-serine + UDP-N-acetylglucosamine <=> [Protein]-3-O-(N-acetyl-D-glucosaminyl)-L-serine + UDP in the cytosol. UDP-N-acetyl-D-glucosamine:protein-O-beta-N-acetyl-D-glucosaminyl transferase (EC 2.4.1.255), encoded by cyc:PCC7424_2942 or dfs:HGD76_03640.
- H2O + 1,3-Bisphospho-D-glycerate => Phosphate + H+ + 3-Phosphoglycerate in the cytosol. Acylphosphatase (EC 3.6.1.7), encoded by sau:SA1236.
- L-2-Amino-4-(hydroxymethylphosphinyl)butanoate + Acetyl-CoA <=> N-Acetylphinothricin + CoA + H+ in the cytosol. acetyl-CoA:phosphinothricin N-acetyltransferase (EC 2.3.1.183), encoded by strc:AA958_19955.
- NADPH + NH3 + 2 H+ + tetrahydrodipicolinate => NADP + meso-2,6-Diaminopimelate in the cytosol. diaminopimelate dehydrogenase, no gene assigned.
- CTP + Mevalonic acid => H+ + CDP + 5-phosphomevalonate in the cytosol. mevalonate kinase (ctp), no gene assigned.
- NAD + Palmitoyl-CoA => NADH + H+ + (2E)-Hexadecenoyl-CoA in the cytosol. acyl-CoA dehydrogenase (hexadecanoyl-CoA), no gene assigned.
- H2O + 7 ATP + 14 NADPH + 8 Acetyl-CoA + 6 H+ => 14 NADP + 7 ADP + 7 Phosphate + 8 CoA + Palmitate in the cytosol. FA_Synth, no gene assigned.
- H+ + Glycerol-3-phosphate + Palmitoyl-CoA => 1-hexadecanoyl-sn-glycerol 3-phosphate + CoA in the cytosol. Glycerol-3-Phosphate: Acyl-Coa Acyltransferase (16:0) (EC 2.3.1.15), no gene assigned.
- Palmitoyl-CoA + 1-hexadecanoyl-sn-glycerol 3-phosphate => CoA + 1,2-dihexadecanoyl-sn-glycerol 3-phosphate in the cytosol. palmitoyl-1-acylglycerol-3-phosphate O-acyltransferase (EC 2.3.1.51), no gene assigned.
- 1,2-dihexadecanoyl-sn-glycerol 3-phosphate + CTP => CDP-1,2-dihexadecanoylglycerol + PPi + H+ in the cytosol. CDP-diacylglycerol synthetase (n-C16:0) (EC 2.7.7.41), no gene assigned.
- Glycerol-3-phosphate + CDP-1,2-dihexadecanoylglycerol => Phosphatidylglycerophosphate dihexadecanoyl + CMP in the cytosol. Phosphatidylglycerol synthase (n-C16:0) (EC 2.7.8.5), no gene assigned.
- 0.005 Phosphatidylglycerol dioctadecanoyl + 0.005 Diglucosyl-1,2 dipalmitoylglycerol + 0.005 Diglucosyl-1,2 dimyristoylglycerol + 0.005 Monoglucosyl-1,2 dipalmitoylglycerol + 0.005 Monoglucosyl-1,2 dimyristoylglycerol + 0.005 Phosphatidylglycerophosphate ditetradecanoyl + 0.005 Phosphatidylglycerophosphate dihexadecanoyl => Lipid in the cytosol. Lipid composition, no gene assigned.
- H2O + 1,2-dihexadecanoyl-sn-glycerol 3-phosphate => 1,2-Diacyl-sn-glycerol dihexadecanoyl + Phosphate + H+ in the cytosol. Phosphatidate phosphatase (n-C16:0) (EC 3.1.3.4), no gene assigned.
- UDP-glucose + 1,2-Diacyl-sn-glycerol dihexadecanoyl => UDP + Monoglucosyl-1,2 dipalmitoylglycerol in the cytosol. palmitoyl-UDP-glucosyltransferase (monoglucosyl), no gene assigned.
- UDP-glucose + Monoglucosyl-1,2 dipalmitoylglycerol => UDP + Diglucosyl-1,2 dipalmitoylglycerol in the cytosol. palmitoyl-UDP-glucosyltransferase (diglucosyl), no gene assigned.
- 0.5 CTP + 0.5 UTP + 2 ATP + 0.5 GTP + H2O => RNA transcription + 2 ADP + 2 Phosphate + PPi in the cytosol. RNA transcription, no gene assigned.
- 0.005 Mn2+ + 0.005 Ca2+ + 0.005 BIOT + 0.005 PAN + 0.005 Pyridoxol + 0.005 Folate + 0.005 Nicotinamide + 0.005 ABEE + 0.005 Riboflavin + 0.005 Thiamin + 0.005 Co2+ + 0.005 Mg + 0.005 Na+ + 0.005 Fe2+ + 0.005 K+ + 0.005 Cl- + 0.005 Acetyl-CoA + 0.0005 CoA + 0.0005 FAD + 0.005 NAD + 0.005 NADH + 0.005 NADP + 0.005 NADPH + 0.005 ATP + 0.005 ADP + 0.5 Phosphate + 0.005 PPi + 0.005 GTP + 0.005 GDP => Cofactor Pool in the cytosol. Cofactor Pool, no gene assigned.
- O2 + 2 QH2 => 2 H2O + 2 Q in the cytosol. ubiquinol:O2 oxidoreductase (EC 1.10.3.10, 1.10.3.11), no gene assigned.
- ATP + NH3 + L-Aspartate => L-Asparagine + ADP + Phosphate + H+ in the cytosol. L-Aspartate:ammonia ligase (ADP-forming) (EC 6.3.1.4), no gene assigned.
- Undecaprenyl-diphospho-N-acetylmuramoyl-(N-acetylglucosamine)-L-alanyl-gamma-D-glutamyl-L-lysyl-D-alanyl-D-alanine + Undecaprenyl-diphospho-N-acetylmuramoyl--N-acetylglucosamine-L-ala-D-glu-meso-2-6-diaminopimeloyl-D-ala-D-ala + 4 ATP + H2O => generic peptidoglycan (mass) + Bactoprenyl diphosphate + 0.5 D-Alanine + 4 ADP + 4 Phosphate in the cytosol. Peptidoglycan synthesis, no gene assigned.
- 0.05 Teichoic acid + 1.5 generic peptidoglycan (mass) => Cell Wall polymer in the cytosol. Gram positive cell wall biosynthesis, no gene assigned.
- dATP + 0.5 dCTP + TTP + 0.5 dGTP + 4 ATP + H2O => DNA replication + 4 ADP + 4 Phosphate + PPi in the cytosol. DNA replication, no gene assigned.
- H2O + AIR => 2 Formate + 4 H+ + 4-Amino-5-phosphomethyl-2-methylpyrimidine in the cytosol. 4-amino-2-methyl-5-phosphomethylpyrimidine synthetase, no gene assigned.
- N-Acetyl-beta-D-mannosaminyl-1,4-N-acetyl-D- glucosaminyldiphosphoundecaprenol + CDPglycerol => CMP + Teichoic acid in the cytosol. Teichoic acid biosynthesis, no gene assigned.
- NADPH + 2 O2 + 2 NO => NADP + H+ + 2 Nitrate in the cytosol. nitric oxide, NADPH2:oxygen oxidoreductase (EC 1.14.12.17), no gene assigned.
- Glycerol-3-phosphate + Myristoyl-CoA => CoA + 1-tetradecanoyl-sn-glycerol 3-phosphate in the cytosol. myristoyl-glycerol-3-phosphate O-acyltransferase (EC 2.3.1.15), no gene assigned.
- 1-tetradecanoyl-sn-glycerol 3-phosphate + H+ + Myristoyl-CoA => CoA + 1,2-ditetradecanoyl-sn-glycerol 3-phosphate in the cytosol. myristoyl-1-acylglycerol-3-phosphate O-acyltransferase (EC 2.3.1.51), no gene assigned.
- 1,2-ditetradecanoyl-sn-glycerol 3-phosphate + CTP => PPi + H+ + CDP-1,2-ditetradecanoylglycerol in the cytosol. CDP-diacylglycerol synthetase (n-C14:0) (EC 2.7.7.41), no gene assigned.
- CDP-1,2-ditetradecanoylglycerol + Glycerol-3-phosphate => Phosphatidylglycerophosphate ditetradecanoyl + CMP in the cytosol. Phosphatidylglycerol synthase (n-C14:0) (EC 2.7.8.5), no gene assigned.
- H2O + 1,2-ditetradecanoyl-sn-glycerol 3-phosphate => 1,2-Diacyl-sn-glycerol ditetradecanoyl + Phosphate + H+ in the cytosol. Phosphatidate phosphatase (n-C14:0) (EC 3.1.3.4), no gene assigned.
- UDP-glucose + 1,2-Diacyl-sn-glycerol ditetradecanoyl => UDP + Monoglucosyl-1,2 dimyristoylglycerol in the cytosol. myristoyl-UDP-glucosyltransferase (monoglucosyl), no gene assigned.
- UDP-glucose + Monoglucosyl-1,2 dimyristoylglycerol => UDP + Diglucosyl-1,2 dimyristoylglycerol in the cytosol. myristoyl-UDP-glucosyltransferase (diglucosyl), no gene assigned.
- Isobutyryl-CoA => Butyryl-CoA in the cytosol. 2-Methylpropanoyl-CoA CoA-carbonylmutase (EC 5.4.99.13), no gene assigned.
- Carboxybiotin-carboxyl-carrier protein + Acetyl-CoA <=> Malonyl-CoA + Holo-[carboxylase] in the cytosol. Acetyl-Coa Carboxylase (Biotin-Dependent) (EC 6.4.1.2), encoded by sau:SA1523 or sam:MW1643.
- 2 NADPH + 3 H+ + Malonyl-CoA + Palmitoyl-CoA => strcoa + H2O + 2 NADP + CoA + CO2 in the cytosol. fatty-acyl-CoA synthase (n-C18:0CoA), no gene assigned.
- 1-octadecanoyl-sn-glycerol 3-phosphate + H+ + strcoa => CoA + 1,2-dioctadecanoyl-sn-glycerol 3-phosphate in the cytosol. stearoyl-1-acylglycerol-3-phosphate O-acyltransferase (EC 2.3.1.51), no gene assigned.
- 1,2-dioctadecanoyl-sn-glycerol 3-phosphate + CTP => CDP-1,2-dioctadecanoylglycerol + PPi + H+ in the cytosol. CDP-diacylglycerol synthetase (n-C18:0) (EC 2.7.7.41), no gene assigned.
- Glycerol-3-phosphate + CDP-1,2-dioctadecanoylglycerol => Phosphatidylglycerophosphate dioctadecanoyl + CMP in the cytosol. Phosphatidylglycerol synthase (n-C18:0) (EC 2.7.8.5), no gene assigned.
- H2O + Phosphatidylglycerophosphate dioctadecanoyl => Phosphate + H+ + Phosphatidylglycerol dioctadecanoyl in the cytosol. phosphatidylglycerol phosphate phosphatase (n-C18:0) (EC 3.1.3.27), no gene assigned.
- ATP + H2CO3 + Holo-[carboxylase] <=> ADP + Phosphate + H+ + Carboxybiotin-carboxyl-carrier protein in the cytosol. biotin carboxylase (EC 6.3.4.14), encoded by suk:SAA6008_01496 or sau:SA1434.